One subsystem of Lactobacillus oris DSM 4864 (Tjmoutinho/Lactobacillus), a genome-scale metabolic model of Limosilactobacillus oris DSM 4864: 4 reactions and 3 genes.
The model file names no subsystems; reactions are grouped by the subsystem or pathway that their identifiers have in BiGG, VMH, KEGG or MetaCyc, so a group may be only a fragment of its pathway.

1. 3alpha,7alpha,12alpha-trihydroxy-5beta-cholanoyl-CoA:propanoyl-CoA C-acyltransferase, EC 2.3.1.176
   Propionyl-CoA + Choloyl-CoA <-> CoA + 3alpha,7alpha,12alpha-Trihydroxy-5beta-24-oxocholestanoyl-CoA  (cytosol)
   Genes: 1423779_._3_._peg_._1268 or 1423779_._3_._peg_._902

2. 3alpha,7alpha,12alpha,24-tetrahydroxy-5beta-cholestanoyl-CoA:NAD+ oxidoreductase, EC 1.1.1.35
   NAD + 3alpha,7alpha,12alpha,24-Tetrahydroxy-5beta-cholestanoyl-CoA <-> NADH + H+ + 3alpha,7alpha,12alpha-Trihydroxy-5beta-24-oxocholestanoyl-CoA  (cytosol)
   Genes: 1423779_._3_._peg_._1802

3. 3alpha,7alpha,24-trihydroxy-5beta-cholestanoyl-CoA:NAD+ oxidoreductase, EC 1.1.1.35
   NAD + 3alpha,7alpha,24-Trihydroxy-5beta-cholestanoyl-CoA <-> NADH + H+ + 3alpha,7alpha-Dihydroxy-5beta-24-oxocholestanoyl-CoA  (cytosol)
   Genes: 1423779_._3_._peg_._1802

4. Propanoyl-CoA:acetyl-CoA C-acyltransferase, EC 2.3.1.176
   Propionyl-CoA + Chenodeoxycholoyl-CoA <-> CoA + 3alpha,7alpha-Dihydroxy-5beta-24-oxocholestanoyl-CoA  (cytosol)
   Genes: 1423779_._3_._peg_._1268 or 1423779_._3_._peg_._902

Genes: 1423779_._3_._peg_._1268, 1423779_._3_._peg_._902, 1423779_._3_._peg_._1802

Subsystem: Primary bile acid biosynthesis